ecModel (SysBioChalmers/EnzymeConstrained_humanModels): Beta oxidation of even-chain fatty acids (peroxisomal)
Organism: Homo sapiens
61 reactions and 8 genes.

reaction | equation | compartment | EC | gene rule | PMID
HMR_3053: HMR 3053 | 12,15,18,21-tetracosatetraenoyl-CoA + 11 CoA + 11 H2O + 11 NAD+ + 7 O2 → 12 acetyl-CoA + 11 H+ + 7 H2O2 + 11 NADH | peroxisome | - | - | -
arm_HMR_3057: (arm) | hexacosanoyl-CoA + O2 → pmet_HMR_3057 | peroxisome | - | ACOX3 or ACOX1 | -
HMR_3057No1: (No1) | 12.8601 prot_O15254 [extracellular] + pmet_HMR_3057 [peroxisome] → (2E)-hexacosenoyl-CoA [peroxisome] + H2O2 [peroxisome] | several | - | ACOX3 | -
HMR_3058No1: (No1) | (2E)-hexacosenoyl-CoA [peroxisome] + H2O [peroxisome] + 1.5288e-07 prot_P40939 [extracellular] + 1.5288e-07 prot_Q08426 [extracellular] + 1.5288e-07 prot_O75521 [extracellular] + 1.5288e-07 prot_P42126 [extracellular] → 3-hydroxyhexacosanoyl-CoA [peroxisome] | several | - | HADHA and EHHADH and ECI1 and ECI2 | -
HMR_3059No1: (No1) | 3-hydroxyhexacosanoyl-CoA [peroxisome] + NAD+ [peroxisome] + 1.5288e-07 prot_Q08426 [extracellular] + 1.5288e-07 prot_P09110 [extracellular] + 1.5288e-07 prot_P51659 [extracellular] → 3-oxohexacosanoyl-CoA [peroxisome] + H+ [peroxisome] + NADH [peroxisome] | several | - | ACAA1 and EHHADH and HSD17B4 | -
HMR_3057No2: (No2) | 12.8601 prot_Q15067 [extracellular] + pmet_HMR_3057 [peroxisome] → (2E)-hexacosenoyl-CoA [peroxisome] + H2O2 [peroxisome] | several | - | ACOX1 | -
arm_HMR_3062: (arm) | O2 + tetracosanoyl-CoA → pmet_HMR_3062 | peroxisome | - | ACOX3 or ACOX1 | -
HMR_3062No1: (No1) | 12.8601 prot_O15254 [extracellular] + pmet_HMR_3062 [peroxisome] → (2E)-tetracosenoyl-CoA [peroxisome] + H2O2 [peroxisome] | several | - | ACOX3 | -
HMR_3063No1: (No1) | (2E)-tetracosenoyl-CoA [peroxisome] + H2O [peroxisome] + 1.5288e-07 prot_P40939 [extracellular] + 1.5288e-07 prot_Q08426 [extracellular] + 1.5288e-07 prot_O75521 [extracellular] + 1.5288e-07 prot_P42126 [extracellular] → 3-hydroxytetracosanoyl-CoA [peroxisome] | several | - | HADHA and EHHADH and ECI1 and ECI2 | -
HMR_3064No1: (No1) | 3-hydroxytetracosanoyl-CoA [peroxisome] + NAD+ [peroxisome] + 1.5288e-07 prot_Q08426 [extracellular] + 1.5288e-07 prot_P09110 [extracellular] + 1.5288e-07 prot_P51659 [extracellular] → 3-oxotetracosanoyl-CoA [peroxisome] + H+ [peroxisome] + NADH [peroxisome] | several | - | ACAA1 and EHHADH and HSD17B4 | -
HMR_3062No2: (No2) | 12.8601 prot_Q15067 [extracellular] + pmet_HMR_3062 [peroxisome] → (2E)-tetracosenoyl-CoA [peroxisome] + H2O2 [peroxisome] | several | - | ACOX1 | -
arm_HMR_3066: (arm) | docosanoyl-CoA + O2 → pmet_HMR_3066 | peroxisome | - | ACOX3 or ACOX1 | -
HMR_3066No1: (No1) | 12.8601 prot_O15254 [extracellular] + pmet_HMR_3066 [peroxisome] → (2E)-docosenoyl-CoA [peroxisome] + H2O2 [peroxisome] | several | - | ACOX3 | -
HMR_3067No1: (No1) | (2E)-docosenoyl-CoA [peroxisome] + H2O [peroxisome] + 1.5288e-07 prot_P40939 [extracellular] + 1.5288e-07 prot_Q08426 [extracellular] + 1.5288e-07 prot_O75521 [extracellular] + 1.5288e-07 prot_P42126 [extracellular] → 3-hydroxydocosanoyl-CoA [peroxisome] | several | - | HADHA and EHHADH and ECI1 and ECI2 | -
HMR_3068No1: (No1) | 3-hydroxydocosanoyl-CoA [peroxisome] + NAD+ [peroxisome] + 1.5288e-07 prot_Q08426 [extracellular] + 1.5288e-07 prot_P09110 [extracellular] + 1.5288e-07 prot_P51659 [extracellular] → 3-oxodocosanoyl-CoA [peroxisome] + H+ [peroxisome] + NADH [peroxisome] | several | - | ACAA1 and EHHADH and HSD17B4 | -
HMR_3066No2: (No2) | 12.8601 prot_Q15067 [extracellular] + pmet_HMR_3066 [peroxisome] → (2E)-docosenoyl-CoA [peroxisome] + H2O2 [peroxisome] | several | - | ACOX1 | -
arm_HMR_3070: (arm) | eicosanoyl-CoA + O2 → pmet_HMR_3070 | peroxisome | - | ACOX3 or ACOX1 | -
HMR_3070No1: (No1) | 12.8601 prot_O15254 [extracellular] + pmet_HMR_3070 [peroxisome] → (2E)-eicosenoyl-CoA [peroxisome] + H2O2 [peroxisome] | several | - | ACOX3 | -
HMR_3071No1: (No1) | (2E)-eicosenoyl-CoA [peroxisome] + H2O [peroxisome] + 1.5288e-07 prot_P40939 [extracellular] + 1.5288e-07 prot_Q08426 [extracellular] + 1.5288e-07 prot_O75521 [extracellular] + 1.5288e-07 prot_P42126 [extracellular] → 3-hydroxyeicosanoyl-CoA [peroxisome] | several | - | HADHA and EHHADH and ECI1 and ECI2 | -
HMR_3072No1: (No1) | 3-hydroxyeicosanoyl-CoA [peroxisome] + NAD+ [peroxisome] + 1.5288e-07 prot_Q08426 [extracellular] + 1.5288e-07 prot_P09110 [extracellular] + 1.5288e-07 prot_P51659 [extracellular] → 3-oxoeicosanoyl-CoA [peroxisome] + H+ [peroxisome] + NADH [peroxisome] | several | - | ACAA1 and EHHADH and HSD17B4 | -
HMR_3070No2: (No2) | 12.8601 prot_Q15067 [extracellular] + pmet_HMR_3070 [peroxisome] → (2E)-eicosenoyl-CoA [peroxisome] + H2O2 [peroxisome] | several | - | ACOX1 | -
arm_HMR_3074: (arm) | O2 + stearoyl-CoA → pmet_HMR_3074 | peroxisome | - | ACOX3 or ACOX1 | -
HMR_3074No1: (No1) | 12.8601 prot_O15254 [extracellular] + pmet_HMR_3074 [peroxisome] → (2E)-octadecenoyl-CoA [peroxisome] + H2O2 [peroxisome] | several | - | ACOX3 | -
HMR_3075No1: (No1) | (2E)-octadecenoyl-CoA [peroxisome] + H2O [peroxisome] + 1.5288e-07 prot_P40939 [extracellular] + 1.5288e-07 prot_Q08426 [extracellular] + 1.5288e-07 prot_O75521 [extracellular] + 1.5288e-07 prot_P42126 [extracellular] → 3-hydroxyoctadecanoyl-CoA [peroxisome] | several | - | HADHA and EHHADH and ECI1 and ECI2 | -
HMR_3076No1: (No1) | 3-hydroxyoctadecanoyl-CoA [peroxisome] + NAD+ [peroxisome] + 1.5288e-07 prot_Q08426 [extracellular] + 1.5288e-07 prot_P09110 [extracellular] + 1.5288e-07 prot_P51659 [extracellular] → 3-oxooctadecanoyl-CoA [peroxisome] + H+ [peroxisome] + NADH [peroxisome] | several | - | ACAA1 and EHHADH and HSD17B4 | -
HMR_3074No2: (No2) | 12.8601 prot_Q15067 [extracellular] + pmet_HMR_3074 [peroxisome] → (2E)-octadecenoyl-CoA [peroxisome] + H2O2 [peroxisome] | several | - | ACOX1 | -
arm_HMR_3078: (arm) | O2 + palmitoyl-CoA → pmet_HMR_3078 | peroxisome | - | ACOX3 or ACOX1 | -
HMR_3078No1: (No1) | 3.5613e-06 prot_O15254 [extracellular] + pmet_HMR_3078 [peroxisome] → (2E)-hexadecenoyl-CoA [peroxisome] + H2O2 [peroxisome] | several | - | ACOX3 | -
HMR_3079No1: (No1) | (2E)-hexadecenoyl-CoA [peroxisome] + H2O [peroxisome] + 1.5288e-07 prot_P40939 [extracellular] + 1.5288e-07 prot_Q08426 [extracellular] + 1.5288e-07 prot_O75521 [extracellular] + 1.5288e-07 prot_P42126 [extracellular] → (S)-3-hydroxyhexadecanoyl-CoA [peroxisome] | several | - | HADHA and EHHADH and ECI1 and ECI2 | -
HMR_3080No1: (No1) | (S)-3-hydroxyhexadecanoyl-CoA [peroxisome] + NAD+ [peroxisome] + 1.5288e-07 prot_Q08426 [extracellular] + 1.5288e-07 prot_P09110 [extracellular] + 1.5288e-07 prot_P51659 [extracellular] → 3-oxopalmitoyl-CoA [peroxisome] + H+ [peroxisome] + NADH [peroxisome] | several | - | ACAA1 and EHHADH and HSD17B4 | -
HMR_3078No2: (No2) | 3.5613e-06 prot_Q15067 [extracellular] + pmet_HMR_3078 [peroxisome] → (2E)-hexadecenoyl-CoA [peroxisome] + H2O2 [peroxisome] | several | - | ACOX1 | -
arm_HMR_3082: (arm) | myristoyl-CoA + O2 → pmet_HMR_3082 | peroxisome | - | ACOX3 or ACOX1 | -
HMR_3082No1: (No1) | 12.8601 prot_O15254 [extracellular] + pmet_HMR_3082 [peroxisome] → (2E)-tetradecenoyl-CoA [peroxisome] + H2O2 [peroxisome] | several | - | ACOX3 | -
HMR_3083No1: (No1) | (2E)-tetradecenoyl-CoA [peroxisome] + H2O [peroxisome] + 1.5288e-07 prot_P40939 [extracellular] + 1.5288e-07 prot_Q08426 [extracellular] + 1.5288e-07 prot_O75521 [extracellular] + 1.5288e-07 prot_P42126 [extracellular] → (S)-3-hydroxytetradecanoyl-CoA [peroxisome] | several | - | HADHA and EHHADH and ECI1 and ECI2 | -
HMR_3084No1: (No1) | (S)-3-hydroxytetradecanoyl-CoA [peroxisome] + NAD+ [peroxisome] + 1.5288e-07 prot_Q08426 [extracellular] + 1.5288e-07 prot_P09110 [extracellular] + 1.5288e-07 prot_P51659 [extracellular] → 3-oxotetradecanoyl-CoA [peroxisome] + H+ [peroxisome] + NADH [peroxisome] | several | - | ACAA1 and EHHADH and HSD17B4 | -
HMR_3082No2: (No2) | 12.8601 prot_Q15067 [extracellular] + pmet_HMR_3082 [peroxisome] → (2E)-tetradecenoyl-CoA [peroxisome] + H2O2 [peroxisome] | several | - | ACOX1 | -
arm_HMR_3086: (arm) | lauroyl-CoA + O2 → pmet_HMR_3086 | peroxisome | - | ACOX3 or ACOX1 | -
HMR_3086No1: (No1) | 12.8601 prot_O15254 [extracellular] + pmet_HMR_3086 [peroxisome] → (2E)-dodecenoyl-CoA [peroxisome] + H2O2 [peroxisome] | several | - | ACOX3 | -
HMR_3087No1: (No1) | (2E)-dodecenoyl-CoA [peroxisome] + H2O [peroxisome] + 1.5288e-07 prot_P40939 [extracellular] + 1.5288e-07 prot_Q08426 [extracellular] + 1.5288e-07 prot_O75521 [extracellular] + 1.5288e-07 prot_P42126 [extracellular] → (S)-3-hydroxydodecanoyl-CoA [peroxisome] | several | - | HADHA and EHHADH and ECI1 and ECI2 | -
HMR_3088No1: (No1) | (S)-3-hydroxydodecanoyl-CoA [peroxisome] + NAD+ [peroxisome] + 1.5288e-07 prot_Q08426 [extracellular] + 1.5288e-07 prot_P09110 [extracellular] + 1.5288e-07 prot_P51659 [extracellular] → 3-oxododecanoyl-CoA [peroxisome] + H+ [peroxisome] + NADH [peroxisome] | several | - | ACAA1 and EHHADH and HSD17B4 | -
HMR_3086No2: (No2) | 12.8601 prot_Q15067 [extracellular] + pmet_HMR_3086 [peroxisome] → (2E)-dodecenoyl-CoA [peroxisome] + H2O2 [peroxisome] | several | - | ACOX1 | -
arm_HMR_3090: (arm) | decanoyl-CoA + O2 → pmet_HMR_3090 | peroxisome | - | ACOX3 or ACOX1 | -
HMR_3090No1: (No1) | 0.00018155 prot_O15254 [extracellular] + pmet_HMR_3090 [peroxisome] → (2E)-decenoyl-CoA [peroxisome] + H2O2 [peroxisome] | several | - | ACOX3 | -
HMR_3091No1: (No1) | (2E)-decenoyl-CoA [peroxisome] + H2O [peroxisome] + 1.5288e-07 prot_P40939 [extracellular] + 1.5288e-07 prot_Q08426 [extracellular] + 1.5288e-07 prot_O75521 [extracellular] + 1.5288e-07 prot_P42126 [extracellular] → (S)-hydroxydecanoyl-CoA [peroxisome] | several | - | HADHA and EHHADH and ECI1 and ECI2 | -
HMR_3092No1: (No1) | (S)-hydroxydecanoyl-CoA [peroxisome] + NAD+ [peroxisome] + 1.5288e-07 prot_Q08426 [extracellular] + 1.5288e-07 prot_P09110 [extracellular] + 1.5288e-07 prot_P51659 [extracellular] → 3-oxodecanoyl-CoA [peroxisome] + H+ [peroxisome] + NADH [peroxisome] | several | - | ACAA1 and EHHADH and HSD17B4 | -
HMR_3090No2: (No2) | 0.00018155 prot_Q15067 [extracellular] + pmet_HMR_3090 [peroxisome] → (2E)-decenoyl-CoA [peroxisome] + H2O2 [peroxisome] | several | - | ACOX1 | -
arm_HMR_3094: (arm) | O2 + octanoyl-CoA → pmet_HMR_3094 | peroxisome | - | ACOX3 or ACOX1 | -
HMR_3094No1: (No1) | 8.0051e-05 prot_O15254 [extracellular] + pmet_HMR_3094 [peroxisome] → (2E)-octenoyl-CoA [peroxisome] + H2O2 [peroxisome] | several | - | ACOX3 | -
HMR_3095No1: (No1) | (2E)-octenoyl-CoA [peroxisome] + H2O [peroxisome] + 1.5288e-07 prot_P40939 [extracellular] + 1.5288e-07 prot_Q08426 [extracellular] + 1.5288e-07 prot_O75521 [extracellular] + 1.5288e-07 prot_P42126 [extracellular] → (S)-hydroxyoctanoyl-CoA [peroxisome] | several | - | HADHA and EHHADH and ECI1 and ECI2 | -
HMR_3096No1: (No1) | (S)-hydroxyoctanoyl-CoA [peroxisome] + NAD+ [peroxisome] + 1.5288e-07 prot_Q08426 [extracellular] + 1.5288e-07 prot_P09110 [extracellular] + 1.5288e-07 prot_P51659 [extracellular] → 3-oxooctanoyl-CoA [peroxisome] + H+ [peroxisome] + NADH [peroxisome] | several | - | ACAA1 and EHHADH and HSD17B4 | -
HMR_3094No2: (No2) | 8.0051e-05 prot_Q15067 [extracellular] + pmet_HMR_3094 [peroxisome] → (2E)-octenoyl-CoA [peroxisome] + H2O2 [peroxisome] | several | - | ACOX1 | -
arm_HMR_3098: (arm) | hexanoyl-CoA + O2 → pmet_HMR_3098 | peroxisome | - | ACOX3 or ACOX1 | -
HMR_3098No1: (No1) | 0.0031211 prot_O15254 [extracellular] + pmet_HMR_3098 [peroxisome] → (2E)-hexenoyl-CoA [peroxisome] + H2O2 [peroxisome] | several | - | ACOX3 | -
HMR_3099No1: (No1) | (2E)-hexenoyl-CoA [peroxisome] + H2O [peroxisome] + 1.5288e-07 prot_P40939 [extracellular] + 1.5288e-07 prot_Q08426 [extracellular] + 1.5288e-07 prot_O75521 [extracellular] + 1.5288e-07 prot_P42126 [extracellular] → (S)-hydroxyhexanoyl-CoA [peroxisome] | several | - | HADHA and EHHADH and ECI1 and ECI2 | -
HMR_3100No1: (No1) | (S)-hydroxyhexanoyl-CoA [peroxisome] + NAD+ [peroxisome] + 1.5288e-07 prot_Q08426 [extracellular] + 1.5288e-07 prot_P09110 [extracellular] + 1.5288e-07 prot_P51659 [extracellular] → 3-oxohexanoyl-CoA [peroxisome] + H+ [peroxisome] + NADH [peroxisome] | several | - | ACAA1 and EHHADH and HSD17B4 | -
HMR_3098No2: (No2) | 0.0031211 prot_Q15067 [extracellular] + pmet_HMR_3098 [peroxisome] → (2E)-hexenoyl-CoA [peroxisome] + H2O2 [peroxisome] | several | - | ACOX1 | -
arm_HMR_3102: (arm) | butyryl-CoA + O2 → pmet_HMR_3102 | peroxisome | - | ACOX3 or ACOX1 | -
HMR_3102No1: (No1) | 0.0012346 prot_O15254 [extracellular] + pmet_HMR_3102 [peroxisome] → crotonyl-CoA [peroxisome] + H2O2 [peroxisome] | several | - | ACOX3 | -
HMR_3103No1: (No1) | crotonyl-CoA [peroxisome] + H2O [peroxisome] + 4.9017e-08 prot_P40939 [extracellular] + 4.9017e-08 prot_Q08426 [extracellular] + 4.9017e-08 prot_O75521 [extracellular] + 4.9017e-08 prot_P42126 [extracellular] → (S)-3-hydroxybutyryl-CoA [peroxisome] | several | - | HADHA and EHHADH and ECI1 and ECI2 | -
HMR_3104No1: (No1) | (S)-3-hydroxybutyryl-CoA [peroxisome] + NAD+ [peroxisome] + 1.5288e-07 prot_Q08426 [extracellular] + 1.5288e-07 prot_P09110 [extracellular] + 1.5288e-07 prot_P51659 [extracellular] → acetoacetyl-CoA [peroxisome] + H+ [peroxisome] + NADH [peroxisome] | several | - | ACAA1 and EHHADH and HSD17B4 | -
HMR_3102No2: (No2) | 0.0012346 prot_Q15067 [extracellular] + pmet_HMR_3102 [peroxisome] → crotonyl-CoA [peroxisome] + H2O2 [peroxisome] | several | - | ACOX1 | -

Genes: ACOX3, ACOX1, HADHA, EHHADH, ECI1, ECI2, ACAA1, HSD17B4